AGORA2 Aeromonas hydrophila 259: Exchange/demand reaction
Organism: Aeromonas hydrophila 259
170 reactions and 108 genes.

- ATP + H2O → ADP + H+ + phosphate in the cytosol. Demand for ATP, Cytosolic, no gene assigned.
- → DNA replication in the cytosol. DNA replication, encoded by F882_RS0111240 and unknown gene and F882_RS0101080 and F882_RS0111245 and F882_RS0101075 and (F882_RS0112300 or WP_005307141.1) and F882_RS0107430 and (WP_017784147.1 or F882_RS0112285 or WP_017785138.1) and F882_RS0113430 and unknown gene and F882_RS0112295 and F882_RS0104625 and unknown gene and (F882_RS0112985 or WP_005303279.1) and F882_RS0114210 and unknown gene and (WP_017783458.1 or F882_RS0117385) and F882_RS0102040 and F882_RS0115940 and (F882_RS0113785 or WP_017785313.1) and F882_RS0101865 and F882_RS0104090 and F882_RS0101875.
- → Protein biosynthesis in the cytosol. Protein biosynthesis, encoded by unknown gene and F882_RS0103095 and F882_RS0116065 and F882_RS0114590 and F882_RS0114600 and F882_RS0118340 and F882_RS0108035 and (F882_RS0113050 or F882_RS0118755) and F882_RS0103695 and F882_RS0108040 and F882_RS0114505 and F882_RS0121110 and F882_RS0116550 and F882_RS0114545 and F882_RS0114565 and F882_RS0114550 and F882_RS0110260 and F882_RS0116750 and F882_RS0116465 and F882_RS0113825 and (F882_RS0112055 or F882_RS0111565) and F882_RS0118295 and F882_RS0114580 and F882_RS0105050 and F882_RS0114510 and unknown gene and F882_RS0119690 and F882_RS0114560 and unknown gene and F882_RS0118255 and unknown gene and (F882_RS0104085 or F882_RS0115640) and F882_RS0114555 and F882_RS0114790 and F882_RS0113820 and F882_RS0114620 and F882_RS0116535 and F882_RS0116740 and F882_RS0110265 and unknown gene and F882_RS0102115 and unknown gene and F882_RS0114500 and F882_RS0113830 and unknown gene and F882_RS0100450 and unknown gene and F882_RS0114490 and F882_RS0114535 and F882_RS0114605 and F882_RS0118290 and F882_RS0114570 and unknown gene and F882_RS0114540 and F882_RS0121515 and F882_RS0114575 and F882_RS0114525 and (F882_RS0113230 or WP_017785239.1) and F882_RS0113805 and F882_RS0114520 and F882_RS0104730 and F882_RS0101970 and F882_RS0107210 and F882_RS0103460 and F882_RS0114515 and F882_RS0114530 and F882_RS0116125 and F882_RS0113815 and F882_RS0106705 and unknown gene and F882_RS0118285 and F882_RS0114610 and F882_RS0115645 and unknown gene and F882_RS0114495 and F882_RS0116480 and F882_RS0116745.
- → RNA transcription in the cytosol. RNA transcription, encoded by F882_RS0115600 and (F882_RS0117390 or WP_005309458.1) and (WP_005309383.1 or F882_RS0117220) and unknown gene and F882_RS0116475 and (F882_RS0112325 or WP_005307159.1) and F882_RS0118305 and F882_RS0114615 and F882_RS0107190 and unknown genes and F882_RS0118300 and F882_RS0111100.
Boundary reactions, cytosol, leaves the system: 4-Hydroxy-benzyl alcohol; 5-deoxyribose; 5-Methylthio-D-ribose; S-Adenosyl-4-methylthio-2-oxobutanoate; Hydroquinone; Sodium; Biotin; 5-Deoxyadenosine; KDO(2)-lipid IV(A) with laurate; [ThiS protein].
Boundary reactions, cytosol, both ways: 4,5-dihydroxy-2,3-pentanedione; Produced biomass; Sulfur; Thiocarboxy-[ThiS protein].
Boundary reactions, extracellular space, both ways: 1,5-Diaminopentane; 2-Demethylmenaquinone 8; 2-Hydroxyphenylacetate; L-dopa; 5-Fluorouracil; chenodeoxycholate; Acetate; Acetaldehyde; N-acetyl-D-glucosamine; (R)-Acetoin; Adenine; Adenosylcobalamin; L-alanine; L-alanyl-L-aspartate; L-alanyl-L-glutamine; L-alanyl-L-glutamate; L-alanylglycine; L-alanyl-L-histidine; L-alanyl-L-leucine; L-alanyl-L-threonine; Arbutin; L-arginine; Arsenobetaine; L-aspartate; Biotin; calcium(2+); Cob(I)alamin; Cob(II)alamin; Cadmium; L-cysteinylglycine; Choline; Cholate; Citrate; Chloride; Carbon dioxide; Co2+; Cu2+; deoxycholic acid; Gemcitabine; 2,2-Difluorodeoxyuridine; glycochenodeoxycholate; Dopamine; 2-deoxy-D-ribose; Ethanol; 5-Fluorocytosine; Fe2+; Fe3+; Ferrichrome; Formate; D-Fructose; L-Fucose 1-phosphate; Fumarate; D-Glucose 6-phosphate; D-Galactose; galactitol; D-Glucosamine; glycocholate; D-glucose; L-glutamine; L-glutamate; Glycine; Glycyl-L-asparagine; Glycyl-L-aspartate; glycine betaine; Glycerol; Glycerol 3-phosphate; Gly-Cys; Glycyl-L-glutamine; Glycyl-L-glutamate; Glycylleucine; Glycyl-L-methionine; Glycylphenylalanine; Glycylproline; Glycyl-L-tyrosine; proton; Water; Hexadecanoate (n-C16:0); Hg2+; L-histidine; Hypoxanthine; L-isoleucine; Indole; potassium; D-lactate; L-lactate; Lactulose; L-leucine; L-lysine; L-malate; Maltose; Maltohexaose; maltotriose; D-Mannose; D-Mannose 6-phosphate; mannotriose (beta-1,4); methanol; D-Methionine; L-methionine; L-methionyl-L-alanine; L-methionine-R-sulfoxide; L-Methionine Sulfoxide; magnesium; Mn2+; D-Mannitol; Menaquinone 8; Sodium; Ammonium; NMN; Nitrite; Nitrate; O2; octadecanoate (n-C18:0); Ornithine; Lead; p-Cresol; L-phenylalanine; Protoheme; hydrogenphosphate; Pimelate; (R)-Pantothenate; Diphosphate; Phenylpropanoate; L-proline; Putrescine; R406; R788 (Fostamatinib); D-ribose; Riboflavin; Salicin; D-glucitol; L-serine; Siroheme; sulfate; Spermidine; Succinate; Sucrose; Taurine; taurocholate; taurochenodeoxycholate; Taurodeoxycholic acid; Thiamin; trimethylamine; Trimethylamine N-oxide; Trehalose; L-tryptophan; thiosulfate(2-); tetradecanoate (n-C14:0); L-tyrosine; uracil; L-valine.
Boundary reactions, extracellular space, both ways: Xanthine; Zinc.